One subsystem of Shigella dysenteriae Sd197 (cnapy-org/metabolic-pathway-maps), a genome-scale metabolic model of Shigella dysenteriae Sd197: 14 reactions and 13 genes.

1. S-adenosylhomocysteine nucleosidase, EC 3.2.2.9
   S-Adenosyl-L-homocysteine + H2O → Adenine + S-Ribosyl-L-homocysteine  (cytosol)
   Genes: pfs

2. S-ribosylhomocysteine cleavage enzyme, EC 4.4.1.21
   S-Ribosyl-L-homocysteine → 4,5-dihydroxy-2,3-pentanedione + L-Homocysteine  (cytosol)
   Genes: ygaG

3. 4,5-dihydroxy-2,3-pentanedione cyclization (spontaneous)
   4,5-dihydroxy-2,3-pentanedione → (2R,4S)-2-methyl-2,4-dihydroxydihydrofuran-3-one  (cytosol)
   Genes: none (spontaneous)

4. (2R,4S)-2-methyl-2,3,3,4-tetrahydroxytetrahydrofuran synthesis (spontaneous)
   H2O + (2R,4S)-2-methyl-2,4-dihydroxydihydrofuran-3-one → (2R,4S)-2-methyl-2,3,3,4-tetrahydroxytetrahydrofuran  (cytosol)
   Genes: none (spontaneous)

5. 4,5-dihydroxy-2,3-pentanedione cyclization (spontaneous)
   4,5-dihydroxy-2,3-pentanedione → H2O + 4-hydroxy-5-methyl-3(2H)-furanone  (cytosol)
   Genes: none (spontaneous)

6. Methionine synthase, EC 2.1.1.13
   5-Methyltetrahydrofolate + L-Homocysteine → H+ + L-Methionine + 5,6,7,8-Tetrahydrofolate  (cytosol)
   Genes: metH or metE

7. Methionine adenosyltransferase, EC 2.5.1.6
   ATP + H2O + L-Methionine → S-Adenosyl-L-methionine + Phosphate + Diphosphate  (cytosol)
   Genes: metK

8. Methionine oxidation (spontaneous)
   Hydrogen peroxide + L-Methionine → H2O + L-Methionine Sulfoxide  (cytosol)
   Genes: none (spontaneous)

9. L-methionine-S-oxide reductase, EC 1.8.4.13, 1.8.4.14
   L-Methionine Sulfoxide + Reduced thioredoxin → H2O + L-Methionine + Oxidized thioredoxin  (cytosol)
   Genes: (msrA and trxC) or (msrA and trxA)

10. Methionine oxidation 2 (spontaneous)
   Hydrogen peroxide + L-Methionine → H2O + L-methionine-R-sulfoxide  (cytosol)
   Genes: none (spontaneous)

11. L-methionine-R-sulfoxide reductase, EC 1.8.4.14
   L-methionine-R-sulfoxide + Reduced thioredoxin → H2O + L-Methionine + Oxidized thioredoxin  (cytosol)
   Genes: (yeaA and trxC) or (yeaA and trxA)

12. Homoserine O-succinyltransferase, EC 2.3.1.46
   L-Homoserine + Succinyl-CoA → CoA + O-Succinyl-L-homoserine  (cytosol)
   Genes: metA

13. O-succinylhomoserine lyase (L-cysteine), EC 2.5.1.48
   L-Cysteine + O-Succinyl-L-homoserine → L-Cystathionine + H+ + Succinate  (cytosol)
   Genes: metB

14. Cystathionine b-lyase, EC 4.4.1.8
   L-Cystathionine + H2O → L-Homocysteine + Ammonium + Pyruvate  (cytosol)
   Genes: malY or metC

Genes: pfs, malY, metC, metA, metK, metH, metE, msrA, trxC, trxA, yeaA, ygaG, metB

Subsystem: Methionine Metabolism